Secondary transporters in an organism or community that the file does not name
Subsystem of GEM_coregenes_L_reuteri_in_MRS (Wannesvb/2025_GEMS_syncom_vagina), a genome-scale metabolic model of an organism or community that the file does not name. It holds 4 reactions and 1 gene.
The model file names no subsystems; reactions are grouped by the subsystem or pathway that their identifiers have in BiGG, VMH, KEGG or MetaCyc, so a group may be only a fragment of its pathway.

reaction | equation | compartment | EC | gene rule | PMID
ABG4t2 | 4-aminobenzoate-glutamate [extracellular space] + H+ [extracellular space] → 4-aminobenzoate-glutamate [cytosol] + H+ [cytosol] | several | - | - | -
CAt6 | Calcium [cytosol] + Sodium [extracellular space] ⇌ Calcium [extracellular space] + Sodium [cytosol] | several | - | - | -
GALt2_3 | Beta D-Galactose [extracellular space] + H+ [extracellular space] → Beta D-Galactose [cytosol] + H+ [cytosol] | several | - | - | -
r2136: Major Facilitator(MFS) TCDB:2.A.1.14.6 | Sodium [extracellular space] + Phosphate [extracellular space] → Sodium [cytosol] + Phosphate [cytosol] | several | - | GCF_020023755_1_ASM2002375v1_protein_faa_WP_029507504_1 | -